Pathway: Lipoic acid metabolism - Corynebacterium pseudotuberculosis 42/02-A
KEGG pathway cos00785
Organism: Corynebacterium pseudotuberculosis 42/02-A (Prokaryotes > Bacteria > Actinomycetota > Corynebacterium)
The steps and any description are KEGG's general ones. This genome's genes are matched to them by orthology.
Class: Metabolism > Metabolism of cofactors and vitamins

Pyruvate oxidation, pyruvate => acetyl-CoA (module M00307, complete in this genome):
(1) Pyruvate + Thiamin diphosphate => 2-(alpha-Hydroxyethyl)thiamine diphosphate. Pyruvate + Thiamin diphosphate <=> 2-(alpha-Hydroxyethyl)thiamine diphosphate + CO2 (R00014, EC 1.2.4.1). Catalysed by pyruvate dehydrogenase E1 component: aceE (Cp4202_1488).
(2) 2-(alpha-Hydroxyethyl)thiamine diphosphate + Enzyme N6-(lipoyl)lysine <=> [Dihydrolipoyllysine-residue acetyltransferase] S-acetyldihydrolipoyllysine + Thiamin diphosphate (R03270, EC 1.2.4.1). Catalysed by pyruvate dehydrogenase E1 component: aceE.
(3) [Dihydrolipoyllysine-residue acetyltransferase] S-acetyldihydrolipoyllysine => Acetyl-CoA + Enzyme N6-(dihydrolipoyl)lysine. Acetyl-CoA + Enzyme N6-(dihydrolipoyl)lysine <=> CoA + [Dihydrolipoyllysine-residue acetyltransferase] S-acetyldihydrolipoyllysine (R02569, EC 2.3.1.12). Catalysed by pyruvate dehydrogenase E2 component (dihydrolipoyllysine-residue acetyltransferase): aceF (Cp4202_1425).
  Alternative to steps 1-3: Pyruvate => Acetyl-CoA. Pyruvate + CoA + NAD+ <=> Acetyl-CoA + CO2 + NADH + H+ (R00209, EC 1.2.1.104). Catalysed by pyruvate dehydrogenase E1 component: aceE; dihydrolipoyl dehydrogenase: lpd (Cp4202_0237); pyruvate dehydrogenase E2 component (dihydrolipoyllysine-residue acetyltransferase): aceF.
(4) Enzyme N6-(dihydrolipoyl)lysine <=> Enzyme N6-(lipoyl)lysine. Enzyme N6-(dihydrolipoyl)lysine + NAD+ <=> Enzyme N6-(lipoyl)lysine + NADH + H+ (R07618, EC 1.8.1.4). Catalysed by dihydrolipoyl dehydrogenase: lpd.

Lipoic acid biosynthesis, plants and bacteria, octanoyl-ACP => dihydrolipoyl-E2/H (module M00881, complete in this genome):
(1) Octanoyl-[acp] => [Lipoyl-carrier protein E2]-N6-octanoyl-L-lysine. Octanoyl-[acp] + Lipoyl-carrier protein E2 <=> [Lipoyl-carrier protein E2]-N6-octanoyl-L-lysine + Acyl-carrier protein (R12427, EC 2.3.1.181). Catalysed by lipoyl(octanoyl) transferase: lipB (Cp4202_1430).
(2) [Lipoyl-carrier protein E2]-N6-octanoyl-L-lysine => Enzyme N6-(dihydrolipoyl)lysine. [Lipoyl-carrier protein E2]-N6-octanoyl-L-lysine + [Fe-S] cluster scaffold protein carrying a [4Fe-4S]2+ cluster + 2 S-Adenosyl-L-methionine + 2 Reduced [2Fe-2S] ferredoxin + 8 H+ <=> Enzyme N6-(dihydrolipoyl)lysine + [Fe-S] cluster scaffold protein + 2 Hydrogen sulfide + 4 Fe2+ + 2 L-Methionine + 2 5'-Deoxyadenosine + 2 Oxidized [2Fe-2S] ferredoxin (R12423, EC 2.8.1.8). Catalysed by lipoyl synthase: lipA (Cp4202_1431).
(3) From the substrate of step 1: Octanoyl-[acp] => [Glycine cleavage system H]-N6-octanoyl-L-lysine. Octanoyl-[acp] + Glycine cleavage system H <=> [Glycine cleavage system H]-N6-octanoyl-L-lysine + Acyl-carrier protein (R12428, EC 2.3.1.181). Catalysed by lipoyl(octanoyl) transferase: lipB.
(4) [Glycine cleavage system H]-N6-octanoyl-L-lysine => Dihydrolipoylprotein. [Glycine cleavage system H]-N6-octanoyl-L-lysine + [Fe-S] cluster scaffold protein carrying a [4Fe-4S]2+ cluster + 2 S-Adenosyl-L-methionine + 2 Reduced [2Fe-2S] ferredoxin + 8 H+ <=> Dihydrolipoylprotein + [Fe-S] cluster scaffold protein + 2 Hydrogen sulfide + 4 Fe2+ + 2 L-Methionine + 2 5'-Deoxyadenosine + 2 Oxidized [2Fe-2S] ferredoxin (R12424, EC 2.8.1.8). Catalysed by lipoyl synthase: lipA.

Glycine cleavage system (module M00621, complete in this genome):
(1) Glycine + Lipoylprotein <=> [Protein]-S8-aminomethyldihydrolipoyllysine + CO2 (R03425, EC 1.4.4.2). Catalysed by glycine cleavage system P protein (glycine dehydrogenase): gcvP (Cp4202_1426).
(2) [Protein]-S8-aminomethyldihydrolipoyllysine + Tetrahydrofolate <=> Dihydrolipoylprotein + 5,10-Methylenetetrahydrofolate + Ammonia (R04125, EC 2.1.2.10). Catalysed by glycine cleavage system T protein (aminomethyltransferase): gcvT (Cp4202_1427).
(3) Dihydrolipoylprotein <=> Lipoylprotein. Dihydrolipoylprotein + NAD+ <=> Lipoylprotein + NADH + H+ (R03815, EC 1.8.1.4). Catalysed by dihydrolipoyl dehydrogenase: lpd.
(4) From the substrate of step 2: Glycine + Tetrahydrofolate => Ammonia + 5,10-Methylenetetrahydrofolate. Glycine + Tetrahydrofolate + NAD+ <=> 5,10-Methylenetetrahydrofolate + Ammonia + CO2 + NADH + H+ (R01221, EC 1.4.1.27). Catalysed by glycine cleavage system P protein (glycine dehydrogenase): gcvP; dihydrolipoyl dehydrogenase: lpd; glycine cleavage system T protein (aminomethyltransferase): gcvT; glycine cleavage system H protein: gcvH (Cp4202_1428).

Further reactions:
  2-Oxoglutarate + Thiamin diphosphate => 3-Carboxy-1-hydroxypropyl-ThPP. 2-Oxoglutarate + Thiamin diphosphate <=> 3-Carboxy-1-hydroxypropyl-ThPP + CO2 (R00621, EC 1.2.4.2). Catalysed by multifunctional 2-oxoglutarate metabolism enzyme: odhA (Cp4202_0788).
  3-Carboxy-1-hydroxypropyl-ThPP + Enzyme N6-(lipoyl)lysine <=> [Dihydrolipoyllysine-residue succinyltransferase] S-succinyldihydrolipoyllysine + Thiamin diphosphate (R03316, EC 1.2.4.2). Catalysed by multifunctional 2-oxoglutarate metabolism enzyme: odhA.
  [Dihydrolipoyllysine-residue succinyltransferase] S-succinyldihydrolipoyllysine => Succinyl-CoA + Enzyme N6-(dihydrolipoyl)lysine. Succinyl-CoA + Enzyme N6-(dihydrolipoyl)lysine <=> CoA + [Dihydrolipoyllysine-residue succinyltransferase] S-succinyldihydrolipoyllysine (R02570, EC 2.3.1.61). Catalysed by multifunctional 2-oxoglutarate metabolism enzyme: odhA.

Modules complete in this genome:
  Glycine cleavage system (M00621)
  Pyruvate oxidation, pyruvate => acetyl-CoA (M00307)
  Lipoic acid biosynthesis, plants and bacteria, octanoyl-ACP => dihydrolipoyl-E2/H (M00881)
